# Cardiolipin Biosynthesis CL(18:1(9Z)/22:5(4Z,7Z,10Z,13Z,16Z)/20:5(5Z,8Z,11Z,14Z,17Z)/18:0) (PW217736)

Organism: Homo sapiens
Category: Metabolic

## Summary
Cardiolipin (CL) is an important component of the inner mitochondrial membrane where it constitutes about 20% of the total lipid composition. It is essential for the optimal function of numerous enzymes that are involved in mitochondrial energy metabolism (Wikipedia). Cardiolipin biosynthesis occurs mainly in the mitochondria, but there also exists an alternative synthesis route for CDP-diacylglycerol that takes place in the endoplasmic reticulum. This second route may supplement this pathway. All membrane-localized enzymes are coloured dark green in the image. First, dihydroxyacetone phosphate (or glycerone phosphate) from glycolysis is used by the cytosolic enzyme glycerol-3-phosphate dehydrogenase [NAD(+)] to synthesize sn-glycerol 3-phosphate. Second, the mitochondrial outer membrane enzyme glycerol-3-phosphate acyltransferase esterifies an acyl-group to the sn-1 position of sn-glycerol 3-phosphate to form 1-acyl-sn-glycerol 3-phosphate (lysophosphatidic acid or LPA). Third, the enzyme 1-acyl-sn-glycerol-3-phosphate acyltransferase converts LPA into phosphatidic acid (PA or 1,2-diacyl-sn-glycerol 3-phosphate) by esterifying an acyl-group to the sn-2 position of the glycerol backbone. PA is then transferred to the inner mitochondrial membrane to continue cardiolipin synthesis. Fourth, magnesium-dependent phosphatidate cytidylyltransferase catalyzes the conversion of PA into CDP-diacylglycerol. Fifth, CDP-diacylglycerol--glycerol-3-phosphate 3-phosphatidyltransferase synthesizes phosphatidylglycerophosphate (PGP). Sixth, phosphatidylglycerophosphatase and protein-tyrosine phosphatase dephosphorylates PGP to form phosphatidylglycerol (PG). Last, cardiolipin synthase catalyzes the synthesis of cardiolipin by transferring a phosphatidyl group from a second CDP-diacylglycerol to PG. It requires a divalent metal cation cofactor.

## Reactions among these elements
1. Dihydroxyacetone phosphate + NADH => Glycerol 3-phosphate + NAD; catalyst: Glycerol-3-phosphate dehydrogenase [NAD(+)], cytoplasmic (GPD1)
2. Oleoyl-CoA + Glycerol 3-phosphate => Coenzyme A + LysoPA(18:1(9Z)/0:0); catalyst: Glycerol-3-phosphate acyltransferase (GPAM), glycerol-3-phosphate acyltransferase
3. LysoPA(18:1(9Z)/0:0) + Osbondoyl-CoA => PA(18:1(9Z)/22:5(4Z,7Z,10Z,13Z,16Z)) + Coenzyme A; catalyst: 1-Acyl-sn-glycerol-3-phosphate acyltransferase epsilon (AGPAT5)
4. Cytidine triphosphate + PA(18:1(9Z)/22:5(4Z,7Z,10Z,13Z,16Z)) => Pyrophosphate + CDP-DG(18:1(9Z)/22:5(4Z,7Z,10Z,13Z,16Z)); catalyst: Phosphatidate cytidylyltransferase 2 (CDS2)
5. CDP-DG(18:1(9Z)/22:5(4Z,7Z,10Z,13Z,16Z)) + Glycerol 3-phosphate => PGP(18:1(9Z)/22:5(4Z,7Z,10Z,13Z,16Z)) + Cytidine monophosphate; catalyst: CDP-diacylglycerol--glycerol-3-phosphate 3-phosphatidyltransferase, mitochondrial (PGS1)

## Proteins
Glycerol-3-phosphate dehydrogenase [NAD(+)], cytoplasmic (GPD1, P21695); 1-Acyl-sn-glycerol-3-phosphate acyltransferase epsilon (AGPAT5, Q9NUQ2); Phosphatidate cytidylyltransferase 2 (CDS2, O95674); CDP-diacylglycerol--glycerol-3-phosphate 3-phosphatidyltransferase, mitochondrial (PGS1, Q32NB8); Phosphatidylglycerophosphatase and protein-tyrosine phosphatase 1 (PTPMT1, Q8WUK0); Cardiolipin synthase (CRLS1, Q9UJA2); Glycerol-3-phosphate acyltransferase

## Genes in the diagram
GPAM

## Metabolites
CDP-DG(18:1(9Z)/22:5(4Z,7Z,10Z,13Z,16Z)); Coenzyme A; Cytidine monophosphate; Cytidine triphosphate; Dihydroxyacetone phosphate; Glycerol 3-phosphate; Hydrogen Ion; LysoPA(18:1(9Z)/0:0); NAD; NADH; Oleoyl-CoA; Osbondoyl-CoA; PA(18:1(9Z)/22:5(4Z,7Z,10Z,13Z,16Z)); PG(16:0/16:0); PGP(18:1(9Z)/22:5(4Z,7Z,10Z,13Z,16Z)); Phosphate; Pyrophosphate; Water

## References
PMID 16678169, PMID 21173190, PMID 22409430, PMID 18238778, PMID 16460752